143387.63 (emmamglass/Bacterial_Pathogens_GENRE_Database): Lipopolysaccharide biosynthesis
Organism: Fusobacterium necrophorum subsp. funduliforme
20 reactions and 23 genes.
The model file names no subsystems; reactions are grouped by the subsystem or pathway that their identifiers have in BiGG, VMH, KEGG or MetaCyc, so a group may be only a fragment of its pathway.
Gene identifiers with a prefix, such as fnf:BSQ88_07150, appear to be sequence matches in KEGG and can belong to other species.

1. sedoheptulose 7-phosphate isomerase (rxn13947_c), EC 5.3.1.28
   Sedoheptulose7-phosphate ⇌ D-Glycero-D-manno-heptose7-phosphate  (cytosol)
   Genes: fnf:BSQ88_07150

2. D-glycero-D-manno-heptose 7-phosphate kinase (rxn13941_c), EC 2.7.1.167
   ATP + D-Glycero-D-manno-heptose7-phosphate ⇌ ADP + H+ + D-Glycero-D-manno-heptose1-7-bisphosphate  (cytosol)
   Genes: fnf:BSQ88_08840

3. D-Glycero-Beta-D-Manno-Heptose 1,7-Bisphosphate 7-Phosphohydrolase (rxn03919_c), EC 3.1.3.82
   D-Glycero-D-manno-heptose1-7-bisphosphate + H2O ⇌ D-Glycero-D-manno-heptose1-phosphate + Phosphate  (cytosol)
   Genes: fnf:BSQ88_00345

4. D-glycero-D-manno-hepose 1-phosphate adenyltransferase (rxn13940_c), EC 2.7.7.70
   ATP + D-Glycero-D-manno-heptose1-phosphate → ADP-D-glycero-D-manno-heptose + PPi  (cytosol)
   Genes: fnf:BSQ88_07455 or fnf:BSQ88_08840

5. ADP-D-glycero-D-manno-heptose 6-epimerase (rxn03511_c), EC 5.1.3.20
   ADP-D-glycero-D-manno-heptose ⇌ ADP-L-glycero-D-manno-heptose  (cytosol)
   Genes: fnf:BSQ88_03360

6. D-glycero-alpha-D-manno-heptose 7-phosphate aldose-ketose-isomerase (rxn16611_c), EC 5.3.1.28
   Sedoheptulose7-phosphate ⇌ (5R)-5-[(1R)-1-hydroxy-2-(phosphonatooxy)ethyl]-alpha-D-lyxopyranose  (cytosol)
   Genes: fnf:BSQ88_07150

7. D-Glycero-Alpha-D-Manno-Heptose 1,7-Bisphosphate 7-Phosphohydrolase (rxn16613_c), EC 3.1.3.83
   (5R)-5-[(1R)-1-hydroxy-2-(phosphonatooxy)ethyl]-1-O-phosphonato-alpha-D-lyxopyranose + H2O ⇌ 1-O-phosphonato-D-glycero-alpha-D-manno-heptopyranose + Phosphate  (cytosol)
   Genes: fnf:BSQ88_00345

8. 2-Dehydro-3-deoxy-D-octonate-8-phosphate (rxn32365_c), EC 2.5.1.55, 4.1.2.16
   H2O + Phosphoenolpyruvate + D-Arabinose5-phosphate → Phosphate + 3-Deoxy-D-manno-octulosonate8-phosphate  (cytosol)
   Genes: fnf:BSQ88_10100

9. 3-Deoxy-Manno-Octulosonate-8-Phosphatase (rxn32076_c), EC 3.1.3.45
   3-Deoxy-D-manno-octulosonate8-phosphate + H2O → KDO + Phosphate  (cytosol)
   Genes: fnf:BSQ88_09685 or era:ERE_05920

10. CTP:3-deoxy-D-manno-octulosonate cytidylyltransferase (rxn02405_c), EC 2.7.7.38
   CTP + KDO → CMP-KDO + PPi + H+  (cytosol)
   Genes: fnf:BSQ88_06190

11. Cmp-3-Deoxy-D-Manno-Oct-2-Ulosonate:(Kdo)-Lipid Iva 3-Deoxy-D-Manno-Oct-2-Ulosonate Transferase (rxn03439_c), EC 2.4.99.13
   CMP-KDO + KDO-lipid IV(A) ⇌ kdo2-lipid iva + CMP + H+  (cytosol)
   Genes: hor:Hore_18890 or hni:W911_10755 or hhl:Halha_2401 or gsb:GSUB_10415

12. LAUROYLACYLTRAN-RXN (rxn20026_c), EC 2.3.1.-, 2.3.1.241
   kdo2-lipid iva + Dodecanoyl-ACP ⇌ Lauroyl-KDO2-lipid IV(A) + ACP  (cytosol)
   Genes: fnf:BSQ88_09470

13. Endotoxin Synthesis (myristoyl transferase) (rxn06848_c), EC 2.3.1.-
   kdo2-lipid a + ACP ⇌ Lauroyl-KDO2-lipid IV(A) + Myristoyl-ACP  (cytosol)
   Genes: btrh:F543_17070

14. (R)-3-Hydroxytetradecanoly-[Acyl-Carrier-Protein]:Udp-N-Acetyl-Glucosamine 3-O-(3-Hydroxytetradecanoyl)Transferase (rxn06729_c), EC 2.3.1.129
   UDP-N-acetylglucosamine + H+ + HMA ⇌ UDP-3-O-(beta-hydroxymyristoyl)-N-acetylglucosamine + ACP  (cytosol)
   Genes: fnf:BSQ88_05850

15. LpxC deacetylase (rxn31098_c), EC 3.5.1.108
   UDP-3-O-(beta-hydroxymyristoyl)-N-acetylglucosamine + H2O ⇌ UDP-3-O-(beta-hydroxymyristoyl)-D-glucosamine + Acetate  (cytosol)
   Genes: fnf:BSQ88_05860

16. (3R)-3-Hydroxymyristoyl-[Acyl-Carrier Protein]:Udp-3-O-[(3R)-3-Hydroxymyristoyl]-Alpha-D-Glucosamine N-Acetyltransferase (rxn06723_c), EC 2.3.1.191
   UDP-2,3-bis(3-hydroxytetradecanoyl)glucosamine + ACP ⇌ UDP-3-O-(beta-hydroxymyristoyl)-D-glucosamine + HMA  (cytosol)
   Genes: fnf:BSQ88_07670

17. Cmp-3-Deoxy-D-Manno-Oct-2-Ulosonate:Lipid Iva 3-Deoxy-D-Manno-Oct-2-Ulosonate Transferase (rxn03182_c), EC 2.4.99.12
   Lipid IV(A) + CMP-KDO ⇌ KDO-lipid IV(A) + CMP + H+  (cytosol)
   Genes: hor:Hore_18890 or hni:W911_10755 or hhl:Halha_2401 or gsb:GSUB_10415

18. Udp-2,3-Diacylglucosamine Pyrophosphatase (rxn20046_c), EC 3.6.1.54
   H2O + UDP-2,3-bis(3-hydroxytetradecanoyl)glucosamine → 2 H+ + UMP + Lipid X  (cytosol)

19. Udp-2,3-Bis(3-Hydroxytetradecanoyl)Glucosamine:2,3-Bis-(3-Hydroxytetradecanoyl)-Alpha-D-Glucosaminyl-1-Phosphate 2,3-Bis(3-Hydroxytetradecanoyl)-Glucosaminyltransferase (rxn03159_c), EC 2.4.1.182
   UDP-2,3-bis(3-hydroxytetradecanoyl)glucosamine + Lipid X ⇌ Lipid A disaccharide + UDP  (cytosol)
   Genes: hmc:HYPMC_2860 or bacc:BRDCF_p905 or fnf:BSQ88_05840

20. Lipid-A 4'-Kinase (rxn27286_c), EC 2.7.1.130
   ATP + Lipid A disaccharide ⇌ ADP + H+ + Lipid IV(A)  (cytosol)
   Genes: fnf:BSQ88_02585 or paeu:BN889_03330

Genes: fnf:BSQ88_07150, hmc:HYPMC_2860, bacc:BRDCF_p905, fnf:BSQ88_05840, hor:Hore_18890, hni:W911_10755, hhl:Halha_2401, gsb:GSUB_10415, fnf:BSQ88_00345, fnf:BSQ88_02585, paeu:BN889_03330, fnf:BSQ88_09685, era:ERE_05920, btrh:F543_17070, fnf:BSQ88_07455, fnf:BSQ88_08840, fnf:BSQ88_05860, fnf:BSQ88_09470, fnf:BSQ88_05850, fnf:BSQ88_07670, fnf:BSQ88_10100, fnf:BSQ88_06190, fnf:BSQ88_03360